Glycine and Serine Metabolism in an organism or community that the file does not name
Subsystem of SRR9220004.asm1 (Gibbons-Lab/2021_microbiome_course_data), a genome-scale metabolic model of an organism or community that the file does not name. It holds 11 reactions and 15 genes.
The model file names no subsystems; reactions are grouped by the subsystem or pathway that their identifiers have in BiGG, VMH, KEGG or MetaCyc, so a group may be only a fragment of its pathway.

- (S)-2-Hydroxyglutarate + NAD+ <=> 2-Oxoglutarate + H+ + NADH in the cytosol. (S)-alpha-hydroxyglutarate dehydrogenase (EC 1.1.1.272, 1.1.1.399), encoded by k141_42_169.
- ATP + (R)-Glycerate => D-Glycerate 2-phosphate + ADP + H+ in the cytosol. Glycerate kinase (EC 2.7.1.165, 2.7.1.31), encoded by k141_15_35.
- L-Aspartate 4-semialdehyde + H+ + NADH => L-Homoserine + NAD+ in the cytosol. Homoserine dehydrogenase  NADH   irreversible (EC 1.1.1.3), encoded by k141_29_91.
- 3-Phospho-D-glycerate + NAD+ => 3-Phosphohydroxypyruvate + H+ + NADH in the cytosol. Phosphoglycerate dehydrogenase (EC 1.1.1.95), encoded by k141_18_366 or k141_42_169 or k141_42_37.
- 3-Phosphohydroxypyruvate + L-Glutamate => 2-Oxoglutarate + O-Phospho-L-serine in the cytosol. Phosphoserine transaminase (EC 2.6.1.52), encoded by k141_18_453.
- H2O + O-Phospho-L-serine => Phosphate + L-Serine in the cytosol. Phosphoserine phosphatase (L-serine) (EC 3.1.3.3), encoded by k141_2_2 or k141_38_89 or (k141_18_66 and k141_38_89).
- L-Serine + 5,6,7,8-Tetrahydrofolate <=> Glycine + H2O + 5,10-Methylenetetrahydrofolate in the cytosol. Glycine hydroxymethyltransferase, reversible (EC 2.1.2.1), encoded by k141_16_314.
- L-Serine => Ammonium + Pyruvate in the cytosol. L-serine deaminase (EC 4.3.1.15, 4.3.1.17, 4.3.1.19), encoded by k141_12_4 or k141_16_25.
- H2O + O-Phospho-L-serine => Phosphate + L-Serine in the periplasm. Phospho-L-serine phosphatase (periplasmic) (EC 3.1.3.3), encoded by k141_25_6.
- D-Serine => Ammonium + Pyruvate in the cytosol. D-serine deaminase (EC 4.3.1.18), encoded by k141_16_25.
- NAD+ + L-Threonine => L-2-Amino-3-oxobutanoate + H+ + NADH in the cytosol. L-threonine dehydrogenase (EC 1.1.1.103), encoded by k141_10_69 or k141_16_216.